Model Exported from COBRA Toolbox (hongzhonglu/yeast_GEM_multi_omics_analysis): tRNA metabolism
Organism: Saccharomyces cerevisiae S288C
24 reactions and 25 genes.

1. alanyl-tRNA synthetase (r_0157)
   ATP + L-alanine + tRNA(Ala) => Ala-tRNA(Ala) + AMP + diphosphate  (cytoplasm)
   Genes: ALA1 [YOR335C]

2. arginyl-tRNA synthetase (r_0209)
   ATP + L-arginine + tRNA(Arg) => AMP + Arg-tRNA(Arg) + diphosphate  (cytoplasm)
   Genes: YDR341C

3. Asparaginyl-tRNA synthetase (r_0212)
   ATP + L-asparagine + tRNA(Asn) => AMP + Asn-tRNA(Asn) + diphosphate  (cytoplasm)
   Genes: DED81 [YHR019C]

4. Aspartyl-tRNA synthetase (r_0220)
   ATP + L-aspartate + tRNA(Asp) => AMP + Asp-tRNA(Asp) + diphosphate  (cytoplasm)
   Genes: DPS1 [YLL018C]

5. cysteinyl-tRNA synthetase (r_0313)
   ATP + L-cysteine + tRNA(Cys) => AMP + Cys-tRNA(Cys) + diphosphate  (cytoplasm)
   Genes: CRS1 [YNL247W]

6. glutaminyl-tRNA synthetase (r_0478)
   ATP + L-glutamine + tRNA(Gln) => AMP + diphosphate + Gln-tRNA(Gln)  (cytoplasm)
   Genes: GLN4 [YOR168W]

7. glutamyl-tRNA synthetase (r_0479)
   ATP + L-glutamate + tRNA(Glu) => AMP + diphosphate + Glu-tRNA(Glu)  (cytoplasm)
   Genes: GUS1 [YGL245W]

8. glycyl-tRNA synthetase (r_0512)
   ATP + L-glycine + tRNA(Gly) => AMP + diphosphate + Gly-tRNA(Gly)  (cytoplasm)
   Genes: GRS1 [YBR121C] or GRS2 [YPR081C]

9. histidyl-tRNA synthetase (r_0539)
   ATP + L-histidine + tRNA(His) => AMP + diphosphate + His-tRNA(His)  (cytoplasm)
   Genes: HTS1 [YPR033C]

10. histidyl-tRNA synthetase (r_0540)
   ATP + L-histidine + tRNA(His) => AMP + diphosphate + His-tRNA(His)  (cytoplasm)
   Genes: HTS1 [YPR033C]

11. isoleucyl-tRNA synthetase (r_0665)
   ATP + L-isoleucine + tRNA(Ile) => AMP + diphosphate + Ile-tRNA(Ile)  (cytoplasm)
   Genes: ILS1 [YBL076C]

12. isoleucyl-tRNA synthetase (r_0666)
   ATP + L-isoleucine + tRNA(Ile) => AMP + diphosphate + Ile-tRNA(Ile)  (cytoplasm)
   Genes: ISM1 [YPL040C]

13. leucyl-tRNA synthetase (r_0701)
   ATP + L-leucine + tRNA(Leu) => AMP + diphosphate + Leu-tRNA(Leu)  (cytoplasm)
   Genes: CDC60 [YPL160W]

14. leucyl-tRNA synthetase (r_0702)
   ATP + L-leucine + tRNA(Leu) => AMP + diphosphate + Leu-tRNA(Leu)  (cytoplasm)
   Genes: NAM2 [YLR382C]

15. lysyl-tRNA synthetase (r_0711)
   ATP + L-lysine + tRNA(Lys) => AMP + diphosphate + Lys-tRNA(Lys)  (cytoplasm)
   Genes: KRS1 [YDR037W]

16. methionyl-tRNA synthetase (r_0729)
   ATP + L-methionine + tRNA(Met) => AMP + diphosphate + Met-tRNA(Met)  (cytoplasm)
   Genes: MES1 [YGR264C]

17. phenylalanyl-tRNA synthetase (r_0852)
   ATP + L-phenylalanine + tRNA(Phe) => AMP + diphosphate + Phe-tRNA(Phe)  (cytoplasm)
   Genes: FRS2 [YFL022C] and FRS1 [YLR060W]

18. prolyl-tRNA synthetase (r_0941)
   ATP + L-proline + tRNA(Pro) => AMP + diphosphate + Pro-tRNA(Pro)  (cytoplasm)
   Genes: YHR020W
   Note: model.S(601,719) curated (PR #222)

19. seryl-tRNA synthetase (r_0995)
   ATP + L-serine + tRNA(Ser) => AMP + diphosphate + Ser-tRNA(Ser)  (cytoplasm)
   Genes: SES1 [YDR023W] or DIA4 [YHR011W]

20. threonyl-tRNA synthetase (r_1042)
   ATP + L-threonine + tRNA(Thr) => AMP + diphosphate + Thr-tRNA(Thr)  (cytoplasm)
   Genes: THS1 [YIL078W]

21. tryptophanyl-tRNA synthetase (r_1057)
   ATP + L-tryptophan + tRNA(Trp) => AMP + diphosphate + Trp-tRNA(Trp)  (cytoplasm)
   Genes: WRS1 [YOL097C]

22. tyrosyl-tRNA synthetase (r_1066)
   ATP + L-tyrosine + tRNA(Tyr) => AMP + diphosphate + Tyr-tRNA(Tyr)  (cytoplasm)
   Genes: TYS1 [YGR185C]

23. valyl-tRNA synthetase (r_1089)
   ATP + L-valine + tRNA(Val) => AMP + diphosphate + Val-tRNA(Val)  (cytoplasm)
   Genes: VAS1 [YGR094W]

24. valyl-tRNA synthetase (r_1090)
   ATP + L-valine + tRNA(Val) => AMP + diphosphate + Val-tRNA(Val)  (cytoplasm)
   Genes: VAS1 [YGR094W]

Genes: ALA1, YDR341C, DED81, DPS1, CRS1, GLN4, GUS1, GRS1, GRS2, HTS1, ILS1, ISM1, CDC60, NAM2, KRS1, MES1, FRS2, FRS1, YHR020W, SES1, DIA4, THS1, WRS1, TYS1, VAS1